One subsystem of Carnobacterium_maltaromaticum_A41_bc85_testmultiplegenomes (TheMEMOLab/SalmonMicrobialGenomeAtlas_SMGA), a genome-scale metabolic model of Carnobacterium maltaromaticum: 4 reactions and 6 genes.
The model file names no subsystems; reactions are grouped by the subsystem or pathway that their identifiers have in BiGG, VMH, KEGG or MetaCyc, so a group may be only a fragment of its pathway.

reaction | equation | compartment | EC | gene rule | PMID
hydrogen peroxide hydrogen peroxide oxidoreductase | 2 H2O + O2 -> 2 Hydrogen peroxide | cytosol | 1.11.1.21, 1.11.1.6 | Carnobacterium_maltaromaticum_A41_bc85__testmultiplegenomes.RAST.CDS.3712 or Carnobacterium_maltaromaticum_A41_bc85__testmultiplegenomes.RAST.CDS.3711 or Carnobacterium_maltaromaticum_A41_bc85__testmultiplegenomes.RAST.CDS.3710 | -
2 Phosphoglycolate phosphohydrolase | H2O + 2-Phosphoglycolate -> Phosphate + Glycolate | cytosol | 3.1.3.18 | Carnobacterium_maltaromaticum_A41_bc85__testmultiplegenomes.RAST.CDS.362 | -
Glycerate NAD plus oxidoreductase | NAD+ + glyc_R <-> H+ + NADH + 2-Hydroxy-3-oxopropanoate | cytosol | 1.1.1.60 | Carnobacterium_maltaromaticum_A41_bc85__testmultiplegenomes.RAST.CDS.2722 or Carnobacterium_maltaromaticum_A41_bc85__testmultiplegenomes.RAST.CDS.2721 | -
Glycerate NADP plus oxidoreductase | NADP+ + glyc_R <-> H+ + NADPH + 2-Hydroxy-3-oxopropanoate | cytosol | 1.1.1.60 | Carnobacterium_maltaromaticum_A41_bc85__testmultiplegenomes.RAST.CDS.2722 or Carnobacterium_maltaromaticum_A41_bc85__testmultiplegenomes.RAST.CDS.2721 | -

Genes: Carnobacterium_maltaromaticum_A41_bc85__testmultiplegenomes.RAST.CDS.3712, Carnobacterium_maltaromaticum_A41_bc85__testmultiplegenomes.RAST.CDS.3711, Carnobacterium_maltaromaticum_A41_bc85__testmultiplegenomes.RAST.CDS.3710, Carnobacterium_maltaromaticum_A41_bc85__testmultiplegenomes.RAST.CDS.362, Carnobacterium_maltaromaticum_A41_bc85__testmultiplegenomes.RAST.CDS.2722, Carnobacterium_maltaromaticum_A41_bc85__testmultiplegenomes.RAST.CDS.2721

Subsystem: Glyoxylate and dicarboxylate metabolism